Transport, extracellular in Bacillus sp. 1NLA3E
Subsystem of KBase model GCF_000242895.2, a genome-scale metabolic model of Bacillus sp. 1NLA3E. It holds 4 reactions and 6 genes.
The model file names no subsystems; reactions are grouped by the subsystem or pathway that their identifiers have in BiGG, VMH, KEGG or MetaCyc, so a group may be only a fragment of its pathway.

1. calcium transport in/out via proton antiporter (rxn05514_c0), EC 2.A.19.-.-
   Ca2+ [cytosol] + H+ [extracellular space] <=> Ca2+ [extracellular space] + H+ [cytosol]
   Genes: B1NLA3E_RS02630

2. L-lactate reversible transport via proton symport (rxn05602_c0)
   H+ [extracellular space] + L-Lactate [extracellular space] <=> H+ [cytosol] + L-Lactate [cytosol]
   Genes: B1NLA3E_RS05610

3. L-lysine reversible transport via proton symport (rxn09674_c0)
   L-Lysine [extracellular space] + H+ [extracellular space] <=> L-Lysine [cytosol] + H+ [cytosol]
   Genes: B1NLA3E_RS11455 and B1NLA3E_RS21110 and B1NLA3E_RS19955

4. phosphate transport in/out via three Na+ symporter (rxn05313_c0), EC 2.A.58.-.-
   Phosphate [extracellular space] + 3 Na+ [extracellular space] <=> Phosphate [cytosol] + 3 Na+ [cytosol]
   Genes: B1NLA3E_RS16760